# Glycine, serine and threonine metabolism - Brevundimonas sp. NIBR11
KEGG pathway bren00260
Organism: Brevundimonas sp. NIBR11 (Prokaryotes > Bacteria > Alphaproteobacteria > Brevundimonas)
Genes are placed on KEGG's reference pathway by orthology. The organism may not use every step.
Only part of this genome's gene assignments is listed here.
Class: Metabolism > Amino acid metabolism

## Threonine biosynthesis, aspartate => homoserine => threonine (module M00018, complete in this genome)
(1) L-Aspartate => 4-Phospho-L-aspartate. ATP + L-Aspartate <=> ADP + 4-Phospho-L-aspartate (R00480, EC 2.7.2.4). Catalysed by aspartate kinase: lysC (KKHFBJBL_03010).
(2) 4-Phospho-L-aspartate => L-Aspartate 4-semialdehyde. L-Aspartate 4-semialdehyde + Orthophosphate + NADP+ <=> 4-Phospho-L-aspartate + NADPH + H+ (R02291, EC 1.2.1.11). Catalysed by aspartate-semialdehyde dehydrogenase: asd2 (KKHFBJBL_02995).
(3) L-Aspartate 4-semialdehyde <=> L-Homoserine. L-Homoserine + NAD+ <=> L-Aspartate 4-semialdehyde + NADH + H+ (R01773, EC 1.1.1.3). Catalysed by homoserine dehydrogenase: KKHFBJBL_00310. Alternatively: L-Homoserine + NADP+ <=> L-Aspartate 4-semialdehyde + NADPH + H+ (R01775, EC 1.1.1.3). Catalysed by homoserine dehydrogenase: KKHFBJBL_00310.
(4) L-Homoserine => O-Phospho-L-homoserine. ATP + L-Homoserine <=> ADP + O-Phospho-L-homoserine (R01771, EC 2.7.1.39). Catalysed by homoserine kinase type II: thrB (KKHFBJBL_00311).
(5) O-Phospho-L-homoserine => L-Threonine. O-Phospho-L-homoserine + H2O <=> L-Threonine + Orthophosphate (R01466, EC 4.2.3.1). Catalysed by threonine synthase: thrC (KKHFBJBL_00313).

## Cysteine biosynthesis, homocysteine + serine => cysteine (module M00338, complete in this genome)
(1) L-Serine + L-Homocysteine => L-Cystathionine. L-Serine + L-Homocysteine <=> L-Cystathionine + H2O (R01290, EC 4.2.1.22). Catalysed by cystathionine beta-synthase: cbs (KKHFBJBL_00895).
(2) L-Cystathionine <=> L-Cysteine. L-Cystathionine + H2O <=> L-Cysteine + Ammonia + 2-Oxobutanoate (R01001, EC 4.4.1.1). Catalysed by cystathionine gamma-lyase: metC_1 (KKHFBJBL_00896).

## Glycine cleavage system (module M00621, partly present)
(1) Glycine + Lipoylprotein <=> [Protein]-S8-aminomethyldihydrolipoyllysine + CO2 (R03425, EC 1.4.4.2). Catalysed by glycine cleavage system P protein (glycine dehydrogenase) subunit 1: gcvPA (KKHFBJBL_01967).
(2) [Protein]-S8-aminomethyldihydrolipoyllysine + Tetrahydrofolate <=> Dihydrolipoylprotein + 5,10-Methylenetetrahydrofolate + Ammonia (R04125, EC 2.1.2.10). Catalysed by glycine cleavage system T protein (aminomethyltransferase): gcvT (KKHFBJBL_01969).
(3) Dihydrolipoylprotein => Lipoylprotein. Dihydrolipoylprotein + NAD+ <=> Lipoylprotein + NADH + H+ (R03815, EC 1.8.1.4). Catalysed by dihydrolipoyl dehydrogenase: lpdV (KKHFBJBL_02625).
(4) From the substrate of step 2: Glycine + Tetrahydrofolate => Ammonia + 5,10-Methylenetetrahydrofolate. Glycine + Tetrahydrofolate + NAD+ <=> 5,10-Methylenetetrahydrofolate + Ammonia + CO2 + NADH + H+ (R01221, EC 1.4.1.27). Catalysed by glycine cleavage system P protein (glycine dehydrogenase) subunit 1: gcvPA; dihydrolipoyl dehydrogenase: lpdV; glycine cleavage system T protein (aminomethyltransferase): gcvT; glycine cleavage system H protein: gcvH (KKHFBJBL_01968).

## Serine biosynthesis, glycerate-3P => serine (module M00020, partly present)
(1) 3-Phospho-D-glycerate <=> 3-Phosphonooxypyruvate. 3-Phospho-D-glycerate + NAD+ <=> 3-Phosphonooxypyruvate + NADH + H+ (R01513, EC 1.1.1.95). Catalysed by D-3-phosphoglycerate dehydrogenase / 2-oxoglutarate reductase: ghrB (KKHFBJBL_01092).
(2) 3-Phosphonooxypyruvate <=> O-Phospho-L-serine. O-Phospho-L-serine + 2-Oxoglutarate <=> 3-Phosphonooxypyruvate + L-Glutamate (R04173, EC 2.6.1.52). Catalysed by phosphoserine aminotransferase: serC (KKHFBJBL_00487).
(3) O-Phospho-L-serine => L-Serine. Reaction R00582.

## Further reactions
Glycine <=> L-Serine. 5,10-Methylenetetrahydrofolate + Glycine + H2O <=> Tetrahydrofolate + L-Serine (R00945, EC 2.1.2.1). Catalysed by glycine hydroxymethyltransferase: glyA2 (KKHFBJBL_01287).
L-Serine => Pyruvate. L-Serine <=> Pyruvate + Ammonia (R00220, EC 4.3.1.19). Catalysed by threonine dehydratase: ilvA (KKHFBJBL_00241), tdcB (KKHFBJBL_02297), thadh (KKHFBJBL_02711).
L-Threonine <=> Glycine. L-Threonine <=> Glycine + Acetaldehyde (R00751, EC 4.1.2.48). Catalysed by threonine aldolase: ltaE (KKHFBJBL_01593).
Glycine <=> L-2-Amino-3-oxobutanoic acid. Acetyl-CoA + Glycine <=> CoA + L-2-Amino-3-oxobutanoic acid (R00371, EC 2.3.1.29). Catalysed by glycine C-acetyltransferase: kbl (KKHFBJBL_00577).
Aminoacetone => Methylglyoxal. Aminoacetone + H2O + Oxygen <=> Methylglyoxal + Ammonia + Hydrogen peroxide (R02529, EC 1.4.3.4). Catalysed by monoamine oxidase: pao (KKHFBJBL_02813).
Glycine => 5-Aminolevulinate. Succinyl-CoA + Glycine <=> 5-Aminolevulinate + CoA + CO2 (R00830, EC 2.3.1.37). Catalysed by 5-aminolevulinate synthase: hemA (KKHFBJBL_01284).
Glycine <=> L-Allothreonine. L-Allothreonine <=> Glycine + Acetaldehyde (R06171, EC 4.1.2.48). Catalysed by threonine aldolase: ltaE.
L-Threonine => 2-Oxobutanoate. L-Threonine <=> 2-Oxobutanoate + Ammonia (R00996, EC 4.3.1.19). Catalysed by threonine dehydratase: ilvA, tdcB, thadh.
L-Threonine => L-2-Amino-3-oxobutanoic acid. L-Threonine + NAD+ <=> L-2-Amino-3-oxobutanoic acid + NADH + H+ (R01465, EC 1.1.1.103). Catalysed by threonine 3-dehydrogenase: tdh_1 (KKHFBJBL_00578).
L-Serine => L-Cysteine. L-Serine + Hydrogen sulfide <=> L-Cysteine + H2O (R00891, EC 4.2.1.22). Catalysed by cystathionine beta-synthase: cbs.
L-Serine => L-Tryptophan. L-Serine + Indoleglycerol phosphate <=> L-Tryptophan + D-Glyceraldehyde 3-phosphate + H2O (R02722, EC 4.2.1.20). Catalysed by tryptophan synthase alpha chain: trpA (KKHFBJBL_02479).
2-Phospho-D-glycerate <=> 3-Phospho-D-glycerate (R01518, EC 5.4.2.11). Catalysed by 2,3-bisphosphoglycerate-dependent phosphoglycerate mutase: gpmA_2 (KKHFBJBL_02949).

## Modules complete in this genome
Cysteine biosynthesis, homocysteine + serine => cysteine (M00338)
Threonine biosynthesis, aspartate => homoserine => threonine (M00018)
